Lactobacillus reuteri strain LR0 (Tjmoutinho/Lactobacillus): Peptidoglycan biosynthesis
Organism: Limosilactobacillus reuteri
7 reactions and 4 genes.
The model file names no subsystems; reactions are grouped by the subsystem or pathway that their identifiers have in BiGG, VMH, KEGG or MetaCyc, so a group may be only a fragment of its pathway.

1. UDP-N-acetylmuramoyl-L-alanyl-D-glutamate:L-lysine gamma-ligase (ADP-forming), EC 6.3.2.7
   ATP + L-Lysine + UDP-N-acetylmuramoyl-L-alanyl-D-glutamate ⇌ ADP + Phosphate + H+ + UDP-N-acetylmuramoyl-L-alanyl-D-glutamyl-L-lysine  (cytosol)
   Genes: 1598_._311_._peg_._401

2. Undecaprenyl-diphosphate phosphohydrolase, EC 3.6.1.27
   H2O + Bactoprenyl diphosphate → Phosphate + 2 H+ + Undecaprenylphosphate  (cytosol)

3. UDPMurAc(oyl-L-Ala-D-gamma-Glu-L-Lys-D-Ala-D-Ala):undecaprenyl-phosphate phospho-N-acetylmuramoyl-pentapeptide-transferase, EC 2.7.8.13
   Undecaprenylphosphate + UDPMurAc(oyl-L-Ala-D-gamma-Glu-L-Lys-D-Ala-D-Ala) ⇌ UMP + MurAc(oyl-L-Ala-D-gamma-Glu-L-Lys-D-Ala-D-Ala)-diphospho- undecaprenol  (cytosol)
   Genes: 1598_._311_._peg_._1004

4. UDP-N-acetylmuramoyl-L-alanyl-gamma-D-glutamyl-meso-2,6-diaminopimeloyl-D-alanyl-D-alanine:undecaprenyl-phosphate phospho-N-acetylmuramoyl-pentapeptide-transferase, EC 2.7.8.13
   Undecaprenylphosphate + UDP-N-acetylmuramoyl-L-alanyl-D-glutamyl-6-carboxy-L-lysyl-D-alanyl- D-alanine ⇌ UMP + Undecaprenyl-diphospho-N-acetylmuramoyl-L-alanyl-D-glutamyl-meso-2-6-diaminopimeloyl-D-alanyl-D-alanine  (cytosol)
   Genes: 1598_._311_._peg_._1004

5. UDP-N-acetyl-D-glucosamine:undecaprenyl-diphospho-N-acetylmuramoyl-L-alanyl-gamma-D-glutamyl-meso-2,6-diaminopimeloyl-D-alanyl-D-alanine 4-beta-N-acetylglucosaminlytransferase, EC 2.4.1.227
   UDP-N-acetylglucosamine + Undecaprenyl-diphospho-N-acetylmuramoyl-L-alanyl-D-glutamyl-meso-2-6-diaminopimeloyl-D-alanyl-D-alanine ⇌ UDP + Undecaprenyl-diphospho-N-acetylmuramoyl--N-acetylglucosamine-L-ala-D-glu-meso-2-6-diaminopimeloyl-D-ala-D-ala  (cytosol)
   Genes: 1598_._311_._peg_._1006

6. UDP-N-acetyl-D-glucosamine:N-acetyl-alpha-D-muramyl(oyl-L-Ala-gamma-D-Glu-L-Lys-D-Ala-D-Ala)-diphosphoundecaprenol 4-beta-N-acetylglucosaminlytransferase, EC 2.4.1.227
   UDP-N-acetylglucosamine + MurAc(oyl-L-Ala-D-gamma-Glu-L-Lys-D-Ala-D-Ala)-diphospho- undecaprenol ⇌ UDP + Undecaprenyl-diphospho-N-acetylmuramoyl-(N-acetylglucosamine)-L-alanyl-gamma-D-glutamyl-L-lysyl-D-alanyl-D-alanine  (cytosol)
   Genes: 1598_._311_._peg_._1006

7. Undecaprenyl-diphospho-N-acetylmuramoyl-(N-acetylglucosamine)-L-alanyl-gamma-D-glutamyl-L-lysyl-D-alanyl-D-alanine:ammonia ligase (ADP-forming), EC 6.3.5.-
   ATP + NH3 + Undecaprenyl-diphospho-N-acetylmuramoyl-(N-acetylglucosamine)-L-alanyl-gamma-D-glutamyl-L-lysyl-D-alanyl-D-alanine → ADP + Phosphate + H+ + Undecaprenyl-diphospho-N-acetylmuramoyl-(N-acetylglucosamine)-L-alanyl-D-isoglutaminyl-L-lysyl-D-alanyl-D-alanine  (cytosol)
   Genes: 1598_._311_._peg_._394

Genes: 1598_._311_._peg_._1006, 1598_._311_._peg_._1004, 1598_._311_._peg_._401, 1598_._311_._peg_._394